1403336.3 (emmamglass/PATHGENN): Biotin metabolism
Organism: Porphyromonas gingivalis AJW4
7 reactions and 7 genes.
The model file names no subsystems; reactions are grouped by the subsystem or pathway that their identifiers have in BiGG, VMH, KEGG or MetaCyc, so a group may be only a fragment of its pathway.
The model names genes by KEGG entries, such as pgt:PGTDC60_1168. These are probably homologs, not this organism's own genes.

- Pimeloyl-CoA + L-Alanine + H+ ⇌ 8-Amino-7-oxononanoate + CoA + CO2 in the cytosol. 6-Carboxyhexanoyl-Coa:L-Alanine C-Carboxyhexanoyltransferase (Decarboxylating) (EC 2.3.1.47), encoded by pgt:PGTDC60_1168 or pgn:PGN_1721.
- S-Adenosyl-L-methionine + 8-Amino-7-oxononanoate ⇌ S-Adenosyl-4-methylthio-2-oxobutanoate + 7-8-Diaminononanoate in the cytosol. 7,8-diaminonanoate transaminase (EC 2.6.1.62), encoded by pgt:PGTDC60_1338.
- 7-8-Diaminononanoate + ATP + CO2 → Dethiobiotin + ADP + Phosphate + 3 H+ in the cytosol. 7,8-Diaminononanoate:carbon-dioxide cyclo-ligase (EC 6.3.3.3), encoded by pgi:PG_2053.
- BIOT + ATP → Biotinyl-5-AMP + PPi in the cytosol. Biotin:CoA ligase (AMP-forming) (EC 6.2.1.11, 6.3.4.10, 6.3.4.11), encoded by pgt:PGTDC60_0700.
- Apo-[carboxylase] + Biotinyl-5-AMP ⇌ Holo-[carboxylase] + AMP + 2 H+ in the cytosol. Biotinyl-5'-AMP:apo-[carboxylase] ligase (AMP-forming) (EC 6.3.4.10, 6.3.4.11, 6.3.4.15), encoded by pgt:PGTDC60_0700.
- O-[S-(6-methoxycarbonylhexanoyl)pantetheine-4'-phosphoryl]-L-serine(1-) residue + H2O ⇌ 7-Hydroxy-7-oxoheptanoyl-[acyl-carrier protein] + Methanol in the cytosol. Pimelyl-[Acyl-Carrier Protein] Methyl Ester Hydrolase (EC 3.1.1.85), encoded by pgn:PGN_0468.
- S-Adenosyl-L-methionine + Malonyl-CoA ⇌ Malonyl-CoA methyl ester + S-Adenosyl-homocysteine in the cytosol. S-Adenosyl-L-Methionine:Malonyl-Coa O-Methyltransferase (EC 2.1.1.197), encoded by pgt:PGTDC60_0654.